bin.3.permissive (franciscozorrilla/metaGEM): Reactions with no subsystem
Organism: an organism or community that the file does not name
12 reactions and 5 genes.

reaction | equation | compartment | EC | gene rule | PMID
Alcohol dehydrogenase (butanol) NADP depnedent | NADP+ + Butanol → Butanal + H+ + NADPH | cytosol | 1.1.1, 1.1.1.-, 1.1.1.1 | NODE_8_length_43208_cov_5_253354 | -
Cysteine lyase (nadph) | L-Cysteine + H+ + NADPH → L-Alanine + Hydrogen sulfide + NADP+ | cytosol | - | NODE_93_length_3791_cov_5_815310 | -
Biomass reaction | 0.000215957 10-Formyltetrahydrofolate + 0.497466 L-Alanine + 0.000215957 S-Adenosyl-L-methionine + 0.286451 L-Arginine + 0.233442 L-Asparagine + 0.233442 L-Aspartate + 52.4155 ATP + 0.00504062 Calcium + 0.00504062 Chloride + 0.000557809 CoA + 9.68419e-05 Co2+ + 0.129292 CTP + 0.000686609 Cu2+ + 0.0886878 L-Cysteine + 0.0253397 DATP + 0.0261638 DCTP + 0.0261638 DGTP + 0.0253397 DTTP + 0.000215957 FAD + 0.00650293 Fe2+ + 0.00756142 Fe3+ + 0.254849 L-Glutamine + 0.254849 L-Glutamate + 0.59329 Glycine + 0.208303 GTP + 47.0666 H2O + 0.0917461 L-Histidine + 0.281354 L-Isoleucine + 0.189029 Potassium + 0.436303 L-Leucine + 0.332324 L-Lysine + 0.148832 L-Methionine + 0.00840103 Magnesium + 0.000215957 5,10-Methylenetetrahydrofolate + 0.000669178 Mn2+ + 9.68419e-05 Menaquinol 8 + 0.00177318 NAD+ + 0.000432883 NADP+ + 0.179414 L-Phenylalanine + 0.214074 L-Proline + 0.000215957 Pyridoxal 5'-phosphate + 0.000215957 Riboflavin + 0.208977 L-Serine + 0.004201 Sulfate + 0.000215957 5,6,7,8-Tetrahydrofolate + 0.000215957 Thiamine diphosphate + 0.245675 L-Threonine + 0.0550478 L-Tryptophan + 0.133541 L-Tyrosine + 0.0968419 Undecaprenyl-diphospho-N-acetylmuramoyl-(N-acetylglucosamine)-L-ala-D-glu-meso-2,6-diaminopimeloyl-D-ala-D-ala + 0.139553 UTP + 0.409798 L-Valine + 0.000330231 Zinc → 52.2462 ADP + 52.2462 H+ + 52.242 Phosphate + 0.749462 Diphosphate | cytosol | - | - | -
KDOCT | CTP + 3-Deoxy-D-manno-2-octulosonate → CMP-3-deoxy-D-manno-octulosonate + Diphosphate | cytosol | 2.7.7.38 | - | -
Nicotinate phosphoribosyltransferase | Nicotinate D-ribonucleotide + Diphosphate ⇌ H+ + Nicotinate + 5-Phospho-alpha-D-ribose 1-diphosphate | cytosol | - | - | -
Phosphoglycerate kinase | 3-Phospho-D-glyceroyl phosphate + ADP ⇌ 3-Phospho-D-glycerate + ATP | cytosol | - | - | -
Phosphoglycerate mutase | 3-Phospho-D-glycerate ⇌ D-Glycerate 2-phosphate | cytosol | 5.4.2.12 | NODE_58_length_12616_cov_6_699865 | -
Acetaldehyde:ferredoxin oxidoreductase | Acetaldehyde + H2O + Ferredoxin (oxidized form 4:2) → Acetate + 3 H+ + Ferredoxin (reduced form 4:2) | cytosol | - | - | -
Ferredoxin : nadp reductase | H+ + NADH + 2 NADP+ + Ferredoxin (reduced form 4:2) → NAD+ + 2 NADPH + Ferredoxin (oxidized form 4:2) | cytosol | - | NODE_32_length_28178_cov_7_745795 | -
Pyruvate synthase | CoA + Pyruvate + Ferredoxin (oxidized form 4:2) ⇌ Acetyl-CoA + CO2 + H+ + Ferredoxin (reduced form 4:2) | cytosol | - | NODE_1_length_67268_cov_7_006770 | -
Hydroxymethylglutaryl CoA synthase (ir) | Acetoacetyl-CoA + Acetyl-CoA + H2O → CoA + H+ + Hydroxymethylglutaryl CoA C27H39N7O20P3S | cytosol | 2.3.3.10 | - | -
Hydroxymethylglutaryl CoA reductase (ir) | 2 H+ + 2 NADPH + Hydroxymethylglutaryl CoA C27H39N7O20P3S → CoA + 2 NADP+ + R Mevalonate | cytosol | 1.1.1.34 | - | -